Folate metabolism in Escherichia coli KTE124
Subsystem of AGORA2 Escherichia coli KTE124, a genome-scale metabolic model of Escherichia coli KTE124, version 2.01. It holds 29 reactions and 32 genes.

1. 4-amino-4-deoxychorismate synthase (ADCS), EC 2.6.1.85
   chorismate + L-glutamine → 4-amino-4-deoxychorismate + L-glutamate  (cytosol)
   Genes: 1169381.3.2025_22.peg or 1169381.3.3719_21.peg
   MetaNetX MNXR30623

2. 4-aminobenzoate synthase (ADCL), EC 4.1.3.38
   4-amino-4-deoxychorismate → 4-Aminobenzoate + H+ + Pyruvate  (cytosol)
   Genes: 1169381.3.1195.peg
   MetaNetX MNXR467

3. dihydropteroate synthase (DHPS), EC 2.5.1.15
   2-Amino-4-hydroxy-6-hydroxymethyl-7,8-dihydropteridine + 4-Aminobenzoate → Dihydropteroate + H2O  (cytosol)
   Genes: (WIM_RS07015 or WP_001537492.1) or WP_000445243.1
   MetaNetX MNXR1587

4. dihydrofolate synthase (DHFS), EC 6.3.2.12
   ATP + Dihydropteroate + L-glutamate → ADP + 7,8-Dihydrofolate + H+ + phosphate  (cytosol)
   Genes: 1169381.3.2661_11_19.peg
   MetaNetX MNXR32670

5. dihydrofolate reductase (DHFOR2), EC 1.5.1.3
   7,8-Dihydrofolate + NADP+ ⇌ Folate + NADPH  (cytosol)
   Genes: WIM_RS15210 or (WP_000624375.1 or WIM_RS22865)
   MetaNetX MNXR2269

6. Dihydrofolate Reductase (DHFR), EC 1.5.1.3
   7,8-Dihydrofolate + H+ + NADPH ⇌ NADP+ + 5,6,7,8-Tetrahydrofolate  (cytosol)
   Genes: 1169381.3.159_12.peg
   Rhea 15012; KEGG R00939; MetaNetX MNXR97401

7. 5-Formyltetrahydrofolate:L-glutamate N-formiminotransferase (5MTHFGLUNFT)
   5-formyltetrahydrofolate(2-) + L-glutamate ⇌ H+ + N-Formyl-L-glutamate + 5,6,7,8-Tetrahydrofolate  (cytosol)
   Genes: WP_000004425.1 or WIM_RS06500

8. TetrahydrofolateL-glutamate gamma-ligase (ADP-forming) (FPGS_tm), EC 6.3.2.17
   ATP + L-glutamate + 5,6,7,8-Tetrahydrofolate → ADP + H+ + phosphate + Tetrahydrofolyl-[Glu](2)  (cytosol)
   Genes: 1169381.3.2661_11_19.peg
   MetaNetX MNXR82872

9. Glutamate formiminotransferase (EC 2.1.2.5) @ Glutamate formyltransferase (GLUFORT)
   5-Formiminotetrahydrofolate + L-glutamate ⇌ N-Formimidoyl-L-glutamate + H+ + 5,6,7,8-Tetrahydrofolate  (cytosol)
   Genes: WP_000004425.1 or WIM_RS06500
   MetaNetX MNXR32839

10. Glycine Cleavage System (GLYCL), EC 2.1.2.10
   Glycine + NAD+ + 5,6,7,8-Tetrahydrofolate → CO2 + 5,10-Methylenetetrahydrofolate + NADH + Ammonium  (cytosol)
   Genes: WIM_RS10420 or WP_001028626.1
   MetaNetX MNXR83036

11. methylenetetrahydrofolate reductase NADPH2 (METFR), EC 1.5.1.20
   5-Methyltetrahydrofolate + NADP+ ⇌ 2 H+ + 5,10-Methylenetetrahydrofolate + NADPH  (cytosol)
   Genes: WIM_RS02985 or WP_000007515.1
   MetaNetX MNXR3645

12. Methylenetetrahydrofolate Dehydrogenase (NADP) (MTHFD), EC 1.5.1.5
   5,10-Methylenetetrahydrofolate + NADP+ ⇌ 5,10-Methenyltetrahydrofolate + NADPH  (cytosol)
   Genes: WIM_RS20585 and WIM_RS20585
   Rhea 22815; KEGG R01220; MetaNetX MNXR101749

13. aminomethyltransferase (FOMETR)
   5-formyltetrahydrofolate(2-) + H+ ⇌ H2O + 5,10-Methenyltetrahydrofolate  (cytosol)
   Genes: WP_001028626.1 or WIM_RS10420
   MetaNetX MNXR2272

14. Methenyltetrahydrofolate Cyclohydrolase (MTHFC), EC 3.5.4.9
   H2O + 5,10-Methenyltetrahydrofolate ⇌ 10-Formyltetrahydrofolate + H+  (cytosol)
   Genes: WIM_RS20585 and WIM_RS20585
   Rhea 23703; KEGG R01655; MetaNetX MNXR101748

15. Folylpolyglutamate Synthetase (10Fthf) (FPGS7), EC 6.3.2.17
   10-Formyltetrahydrofolate + ATP + 4 L-glutamate → 10-formyltetrahydrofolate-[Glu](5) + ADP + 3 H2O + H+ + phosphate  (cytosol)
   Genes: WIM_RS11180 and WIM_RS11180
   MetaNetX MNXR81305

16. formyltetrahydrofolate deformylase (FTHFD), EC 3.5.1.10
   10-Formyltetrahydrofolate + H2O → Formate + H+ + 5,6,7,8-Tetrahydrofolate  (cytosol)
   Genes: WP_000555849.1 or WIM_RS17080
   MetaNetX MNXR2317

17. rxn03005 (THFHL)
   N2-Formyl-N1-(5-phospho-D-ribosyl)glycinamide + 2 H+ + 5,6,7,8-Tetrahydrofolate ⇌ N1-(5-Phospho-D-ribosyl)glycinamide + H2O + 5,10-Methenyltetrahydrofolate  (cytosol)
   Genes: WP_001028626.1 or WIM_RS10420

18. dihydropteroate synthase (FOLD3), EC 2.5.1.15
   2-Amino-4-hydroxy-6-hydroxymethyl-7,8-dihydropteridine diphosphate + 4-Aminobenzoate → Dihydropteroate + Diphosphate  (cytosol)
   Genes: 1169381.3.3538.peg
   MetaNetX MNXR69004

19. alkaline phosphatase (Dihydroneopterin) (AKP1), EC 3.1.3.1
   7,8-dihydroneopterin 3-triphosphate(4-) + 3 H2O → Dihydroneopterin + 2 H+ + 3 phosphate  (cytosol)
   Genes: WP_001304842.1 or WIM_RS21265
   MetaNetX MNXR603

20. dihydroneopterin aldolase (DHNPA), EC 4.1.2.25
   Dihydroneopterin → 2-Amino-4-hydroxy-6-hydroxymethyl-7,8-dihydropteridine + glycolaldehyde  (cytosol)
   Genes: 1169381.3.3402_7.peg
   MetaNetX MNXR1567

21. 2-amino-4-hydroxy-6-hydroxymethyldihydropteridine diphosphokinase (HPPK), EC 2.7.6.3
   2-Amino-4-hydroxy-6-hydroxymethyl-7,8-dihydropteridine + ATP → 2-Amino-4-hydroxy-6-hydroxymethyl-7,8-dihydropteridine diphosphate + AMP + H+  (cytosol)
   Genes: 1169381.3.264.peg
   MetaNetX MNXR55638

22. Meso-diaminopimelate D-dehydrogenase (DAPMDH), EC 1.4.1.16
   meso-2,6-Diaminoheptanedioate + H2O + NADP+ ⇌ H+ + L-2-Amino-6-oxopimelate + NADPH + Ammonium  (cytosol)
   Genes: 1169381.3.3157.peg
   MetaNetX MNXR93769

23. Dihydroneopterin triphosphate pyrophosphatase (DNTPPA), EC 3.6.1.-
   7,8-dihydroneopterin 3-triphosphate(4-) + H2O → Dihydroneopterin monophosphate + H+ + Diphosphate  (cytosol)
   MetaNetX MNXR1717

24. Dihydroneopterin monophosphate dephosphorylase (DNMPPA), EC 3.6.1.-
   Dihydroneopterin monophosphate + H2O → Dihydroneopterin + phosphate  (cytosol)
   MetaNetX MNXR1716

25. 5-Formethyltetrahydrofolate Cyclo-Ligase (FTHFCL), EC 6.3.3.2
   5-formyltetrahydrofolate(2-) + ATP → ADP + 5,10-Methenyltetrahydrofolate + phosphate  (cytosol)
   Genes: WIM_RS08550 or WP_000192752.1
   Rhea 10491; KEGG R02301; MetaNetX MNXR99668

26. GTP 7, 8-8, 9-Dihydrolase (r0120), EC 3.5.4.16
   GTP + H2O → Formamidopyrimidine nucleoside triphosphate  (cytosol)
   Genes: WIM_RS11950 or (WIM_RS04385 or WP_001065677.1)
   MetaNetX MNXR2834

27. Formamidopyrimidine Nucleoside Triphosphate 7, 8-8, 9-Dihydrolase (r0775), EC 3.5.4.16
   Formamidopyrimidine nucleoside triphosphate + H2O → 2,5-Diaminopyrimidine nucleoside triphosphate + Formate + H+  (cytosol)
   Genes: WIM_RS11950 or (WP_001065677.1 or WIM_RS04385)
   MetaNetX MNXR85297

28. GTP 7, 8-8, 9-Dihydrolase (r0777), EC 3.5.4.16
   2,5-Diaminopyrimidine nucleoside triphosphate → 2,5-Diamino-6-(5-triphosphoryl-3,4-trihydroxy-2-oxopentyl)- amino-4-oxopyrimidine  (cytosol)
   Genes: WIM_RS11950 or (WIM_RS04385 or WP_001065677.1)
   MetaNetX MNXR74388

29. 2-Amino-4-Hydroxy-6- (Erythro-1, 2, 3-Trihydroxypropyl) Dihydropteridine Triphosphate 7, 8-8, 9-Dihydrolase (r0708), EC 3.5.4.16
   7,8-dihydroneopterin 3-triphosphate(4-) + H2O → 2,5-Diamino-6-(5-triphosphoryl-3,4-trihydroxy-2-oxopentyl)- amino-4-oxopyrimidine  (cytosol)
   Genes: WIM_RS11950 or (WP_001065677.1 or WIM_RS04385)
   MetaNetX MNXR74304